KBase model GCF_000214825.1: Reactions with no subsystem (part 2 of 2)
Organism: Thiomicrospira cyclica ALM1
199 reactions and 154 genes.

- 6-methyl-3-hydroxy-octanoyl-ACP => H2O + 6-methyl-trans-oct-2-enoyl-ACP in the cytosol. 6-methyl-3-hydroxy-octanoyl-ACP hydro-lyase (EC 4.2.1.0), no gene assigned.
- NADH + H+ + 6-methyl-trans-oct-2-enoyl-ACP => NAD + 6-methyl-octanoyl-ACP in the cytosol. 6-methyl-trans-oct-2-enoyl-ACP:NAD+ oxidoreductase (A-specific) (EC 1.3.1.0), encoded by THICY_RS04415.
- Malonyl-acyl-carrierprotein- + 6-methyl-octanoyl-ACP => CO2 + ACP + 8-methyl-3-oxo-decanoyl-ACP in the cytosol. 6-methyl-octanoyl-ACP:malonyl-[acyl-carrier-protein] C-acyltransferase (decarboxylating) (EC 2.3.1.0), encoded by THICY_RS05810 and THICY_RS05830.
- NADPH + H+ + 8-methyl-3-oxo-decanoyl-ACP <=> NADP + 8-methyl-3-hydroxy-decanoyl-ACP in the cytosol. 8-methyl-3-oxo-decanoyl-ACP:NADP+ oxidoreductase (EC 1.1.1.0), encoded by THICY_RS05820.
- 8-methyl-3-hydroxy-decanoyl-ACP => H2O + 8-methyl-trans-dec-2-enoyl-ACP in the cytosol. 8-methyl-3-hydroxy-decanoyl-ACP hydro-lyase (EC 4.2.1.0), no gene assigned.
- NADH + H+ + 8-methyl-trans-dec-2-enoyl-ACP => NAD + 8-methyl-decanoyl-ACP in the cytosol. 8-methyl-trans-dec-2-enoyl-ACP:NAD+ oxidoreductase (A-specific) (EC 1.3.1.0), encoded by THICY_RS04415.
- Malonyl-acyl-carrierprotein- + 8-methyl-decanoyl-ACP => CO2 + ACP + 10-methyl-3-oxo-dodecanoyl-ACP in the cytosol. 8-methyl-decanoyl-ACP:malonyl-[acyl-carrier-protein] C-acyltransferase (decarboxylating) (EC 2.3.1.0), encoded by THICY_RS05810 and THICY_RS05830.
- NADPH + H+ + 10-methyl-3-oxo-dodecanoyl-ACP <=> NADP + 10-methyl-3-hydroxy-dodecanoyl-ACP in the cytosol. 10-methyl-3-oxo-dodecanoyl-ACP:NADP+ oxidoreductase (EC 1.1.1.0), encoded by THICY_RS05820.
- 10-methyl-3-hydroxy-dodecanoyl-ACP => H2O + 10-methyl-trans-dodec-2-enoyl-ACP in the cytosol. 10-methyl-3-hydroxy-dodecanoyl-ACP hydro-lyase (EC 4.2.1.0), no gene assigned.
- NADH + H+ + 10-methyl-trans-dodec-2-enoyl-ACP => NAD + 10-methyl-dodecanoyl-ACP in the cytosol. 10-methyl-trans-dodec-2-enoyl-ACP:NAD+ oxidoreductase (A-specific) (EC 1.3.1.0), encoded by THICY_RS04415.
- Malonyl-acyl-carrierprotein- + 10-methyl-dodecanoyl-ACP => CO2 + ACP + 12-methyl-3-oxo-tetra-decanoyl-ACP in the cytosol. 10-methyl-dodecanoyl-ACP:malonyl-[acyl-carrier-protein] C-acyltransferase (decarboxylating) (EC 2.3.1.0), encoded by THICY_RS05810 and THICY_RS05830.
- NADPH + H+ + 12-methyl-3-oxo-tetra-decanoyl-ACP <=> NADP + 12-methyl-3-hydroxy-tetra-decanoyl-ACP in the cytosol. 12-methyl-3-oxo-tetra-decanoyl-ACP:NADP+ oxidoreductase (EC 1.1.1.0), encoded by THICY_RS05820.
- 12-methyl-3-hydroxy-tetra-decanoyl-ACP => H2O + 12-methyl-trans-tetra-dec-2-enoyl-ACP in the cytosol. 12-methyl-3-hydroxy-tetra-decanoyl-ACP hydro-lyase (EC 4.2.1.0), no gene assigned.
- NADH + H+ + 12-methyl-trans-tetra-dec-2-enoyl-ACP => NAD + 12-methyl-tetra-decanoyl-ACP in the cytosol. 12-methyl-trans-tetra-dec-2-enoyl-ACP:NAD+ oxidoreductase (A-specific) (EC 1.3.1.0), encoded by THICY_RS04415.
- Malonyl-acyl-carrierprotein- + 12-methyl-tetra-decanoyl-ACP => CO2 + ACP + 14-methyl-3-oxo-hexa-decanoyl-ACP in the cytosol. 12-methyl-tetra-decanoyl-ACP:malonyl-[acyl-carrier-protein] C-acyltransferase (decarboxylating) (EC 2.3.1.0), encoded by THICY_RS05810 and THICY_RS05830.
- NADPH + H+ + 14-methyl-3-oxo-hexa-decanoyl-ACP <=> NADP + 14-methyl-3-hydroxy-hexa-decanoyl-ACP in the cytosol. 14-methyl-3-oxo-hexa-decanoyl-ACP:NADP+ oxidoreductase (EC 1.1.1.0), encoded by THICY_RS05820.
- 14-methyl-3-hydroxy-hexa-decanoyl-ACP => H2O + 14-methyl-trans-hexa-dec-2-enoyl-ACP in the cytosol. 14-methyl-3-hydroxy-hexa-decanoyl-ACP hydro-lyase (EC 4.2.1.0), no gene assigned.
- NADH + H+ + 14-methyl-trans-hexa-dec-2-enoyl-ACP => NAD + 14-methyl-hexa-decanoyl-ACP in the cytosol. 14-methyl-trans-hexa-dec-2-enoyl-ACP:NAD+ oxidoreductase (A-specific) (EC 1.3.1.0), encoded by THICY_RS04415.
- 24 CDPglycerol + Diglucosyl-1,2 diisohexadecanoylglycerol <=> 24 CMP + 24 H+ + Isohexadecanoyllipoteichoic acid (n=24), linked, unsubstituted in the cytosol. isohexadecanoyl-lipoteichoic acid synthesis (n=24), linked, unsubstituted (EC 2.7.8.12), encoded by THICY_RS04765.
- Citrate <=> Isocitrate in the cytosol. citrate hydroxymutase (EC 4.2.1.3), encoded by THICY_RS03430. KEGG R01324.
- => DNA replication in the cytosol. DNA replication, encoded by THICY_RS08005 and THICY_RS06895 and THICY_RS03770 and THICY_RS03825 and THICY_RS04495 and THICY_RS04235 and THICY_RS00005 and THICY_RS07335 and THICY_RS07695 and THICY_RS05785 and THICY_RS08650 and THICY_RS06010 and THICY_RS03135 and THICY_RS03760 and THICY_RS03020 and THICY_RS08350 and THICY_RS00010.
- Isopentenyldiphosphate + all-trans-Heptaprenyl diphosphate => PPi + H+ + Farnesylfarnesylgeraniol in the cytosol. rxn12008 (EC 2.5.1.-), encoded by THICY_RS00855. KEGG R05611.
- H2O + gly-asp-L <=> Glycine + L-Aspartate in the cytosol. aminopeptidase (EC 3.4.13.18), encoded by THICY_RS04965 or THICY_RS07280 or THICY_RS01825.
- H2O + Gly-Phe <=> Glycine + L-Phenylalanine in the cytosol. Gly-Phe aminopeptidase (EC 3.4.11.2), encoded by THICY_RS04965 or THICY_RS07280 or THICY_RS01825.
- H2O + L-alanylglycine <=> Glycine + L-Alanine in the cytosol. aminopeptidase (EC 3.4.13.18), encoded by THICY_RS04965 or THICY_RS07280 or THICY_RS01825.
- H2O + Gly-Tyr <=> Glycine + L-Tyrosine in the cytosol. Gly-Try aminopeptidase (EC 3.4.11.2), encoded by THICY_RS04965 or THICY_RS07280 or THICY_RS01825.
- H2O + Gly-Gln <=> Glycine + L-Glutamine in the cytosol. aminopeptidase (EC 3.4.13.18), encoded by THICY_RS04965 or THICY_RS07280 or THICY_RS01825.
- H2O + Gly-Cys <=> Glycine + L-Cysteine in the cytosol. Gly-Cys aminopeptidase (EC 3.4.11.2), encoded by THICY_RS04965 or THICY_RS07280 or THICY_RS01825.
- H2O + gly-glu-L <=> L-Glutamate + Glycine in the cytosol. methionyl aminopeptidase, encoded by THICY_RS04965 or THICY_RS07280 or THICY_RS01825.
- ATP + L-Glutamate + 10-Formyltetrahydrofolate => ADP + Phosphate + H+ + 10-Formyl-THF-L-glutamate in the cytosol. 10-Formyltetrahydrofolate:L-glutamate ligase (ADP-forming) (EC 6.3.2.12, 6.3.2.17), encoded by THICY_RS03200. KEGG R01654.
- H2O + ala-L-glu-L <=> L-Glutamate + L-Alanine in the cytosol. methionyl aminopeptidase, encoded by THICY_RS04965 or THICY_RS07280 or THICY_RS01825.
- 2-Oxoglutarate + 4-Hydroxy-L-glutamate <=> L-Glutamate + 4-Hydroxy-2-oxoglutarate in the cytosol. 4-Hydroxy-L-glutamate:2-oxoglutarate aminotransferase (EC 2.6.1.23), encoded by THICY_RS07300 and THICY_RS03700. KEGG R03266.
- L-Glutamate + H+ + L-3-Cyanoalanine => H2O + CO2 + gamma-Glutamyl-3-aminopropiononitrile in the cytosol. gamma-glutamyltranspeptidase family protein (EC 2.3.2.2), encoded by THICY_RS01525.
- H2O + ala-L-Thr-L <=> L-Alanine + L-Threonine in the cytosol. methionyl aminopeptidase, encoded by THICY_RS04965 or THICY_RS07280 or THICY_RS01825.
- H2O + Ala-Gln <=> L-Alanine + L-Glutamine in the cytosol. aminopeptidase (EC 3.4.13.18), encoded by THICY_RS04965 or THICY_RS07280 or THICY_RS01825.
- H2O + ala-L-asp-L <=> L-Alanine + L-Aspartate in the cytosol. aminopeptidase (EC 3.4.13.18), encoded by THICY_RS04965 or THICY_RS07280 or THICY_RS01825.
- H2O + Ala-His <=> L-Alanine + L-Histidine in the cytosol. aminopeptidase (EC 3.4.13.18), encoded by THICY_RS04965 or THICY_RS07280 or THICY_RS01825.
- H2O + H+ + met-L-ala-L <=> L-Alanine + L-Methionine in the cytosol. methionyl aminopeptidase, encoded by THICY_RS04965 or THICY_RS07280 or THICY_RS01825.
- H2O + Gly-Met <=> Glycine + L-Methionine in the cytosol. aminopeptidase (EC 3.4.13.18), encoded by THICY_RS04965 or THICY_RS07280 or THICY_RS01825.
- H2O + Gly-Leu <=> Glycine + L-Leucine in the cytosol. Gly-Leu aminopeptidase (EC 3.4.11.2), encoded by THICY_RS04965 or THICY_RS07280 or THICY_RS01825.
- H2O + gly-asn-L <=> Glycine + L-Asparagine in the cytosol. methionyl aminopeptidase, encoded by THICY_RS04965 or THICY_RS07280 or THICY_RS01825.
- S-Adenosyl-homocysteine + H+ + 5-Methyltetrahydropteroyltri-L-glutamate <=> S-Adenosyl-L-methionine + Tetrahydropteroyltri-L-glutamate in the cytosol. Methyltransferase (EC 2.1.1.-), encoded by THICY_RS01985.
- NAD + TTP <=> NADP + H+ + dTDP in the cytosol. NAD kinase (dTTP) (EC 2.7.1.23), encoded by THICY_RS05400.
- H2O + gly-pro-L => Glycine + L-Proline in the cytosol. methionyl aminopeptidase, encoded by THICY_RS04965 or THICY_RS07280 or THICY_RS01825.
- ATP + CoA + fa4 => PPi + AMP + fa4coa in the cytosol. FACOAL150(anteiso) (EC 6.2.1.3), encoded by THICY_RS08290.
- ATP + H2CO3 + AIR => ADP + Phosphate + H+ + 5'-Phosphoribosyl-4-carboxy-5-aminoimidazole in the cytosol. NCAIR synthetase and NCAIR mutase, encoded by THICY_RS06740 and THICY_RS06735.
- NADH + H+ + 14-methyl-trans-pentadec-2-enoyl-ACP => NAD + 14-methyl-pentadecanoyl-ACP in the cytosol. 14-methyl-trans-pentadec-2-enoyl-ACP:NAD+ oxidoreductase (A-specific) (EC 1.3.1.0), encoded by THICY_RS04415.
- H2O + AIR <=> 0.5 O2 + Phosphate + H+ + Glycolaldehyde + Toxopyrimidine in the cytosol. 4-amino-5-hydroxymethyl-2-methylpyrimidine synthetase, encoded by THICY_RS08090.
- 24 CDPglycerol + Diglucosyl-1,2 diisoheptadecanoylglycerol <=> 24 CMP + 24 H+ + Isoheptadecanoyllipoteichoic acid (n=24), linked, unsubstituted in the cytosol. isoheptadecanoyl-lipoteichoic acid synthesis (n=24), linked, unsubstituted (EC 2.7.8.12), encoded by THICY_RS04765.
- Acetyl-CoA + Carboxybiotin-carboxyl-carrier protein => Malonyl-CoA + Holo-[carboxylase] in the cytosol. Acetyl-CoA:carbon-dioxide ligase (ADP-forming) (EC 6.4.1.2), encoded by THICY_RS03645 and THICY_RS03195. KEGG R04386.
- NADH + H+ + 10-methyl-trans-undec-2-enoyl-ACP => NAD + 10-methyl-undecanoyl-ACP in the cytosol. 10-methyl-trans-undec-2-enoyl-ACP:NAD+ oxidoreductase (A-specific) (EC 1.3.1.0), encoded by THICY_RS04415.
- Malonyl-acyl-carrierprotein- + 10-methyl-undecanoyl-ACP => CO2 + ACP + 12-methyl-3-oxo-tridecanoyl-ACP in the cytosol. 10-methyl-undecanoyl-ACP:malonyl-[acyl-carrier-protein] C-acyltransferase (decarboxylating) (EC 2.3.1.0), encoded by THICY_RS05810 and THICY_RS05830.
- NADPH + H+ + 12-methyl-3-oxo-tridecanoyl-ACP <=> NADP + 12-methyl-3-hydroxy-tridecanoyl-ACP in the cytosol. 12-methyl-3-oxo-tridecanoyl-ACP:NADP+ oxidoreductase (EC 1.1.1.0), encoded by THICY_RS05820.
- NADH + H+ + 6-methyl-trans-hept-2-enoyl-ACP => NAD + 6-methyl-heptanoyl-ACP in the cytosol. 6-methyl-trans-hept-2-enoyl-ACP:NAD+ oxidoreductase (A-specific) (EC 1.3.1.0), encoded by THICY_RS04415.
- Malonyl-acyl-carrierprotein- + 6-methyl-heptanoyl-ACP => CO2 + ACP + 8-methyl-3-oxo-nonanoyl-ACP in the cytosol. 6-methyl-heptanoyl-ACP:malonyl-[acyl-carrier-protein] C-acyltransferase (decarboxylating) (EC 2.3.1.0), encoded by THICY_RS05810 and THICY_RS05830.
- NADPH + H+ + 8-methyl-3-oxo-nonanoyl-ACP <=> NADP + 8-methyl-3-hydroxy-nonanoyl-ACP in the cytosol. 8-methyl-3-oxo-nonanoyl-ACP:NADP+ oxidoreductase (EC 1.1.1.0), encoded by THICY_RS05820.
- 24 CDPglycerol + Diglucosyl-1,2 distearoylglycerol <=> 24 CMP + 24 H+ + Stearoyllipoteichoic acid (n=24), linked, unsubstituted in the cytosol. stearoyl-lipoteichoic acid synthesis (n=24), linked, unsubstituted (EC 2.7.8.12), encoded by THICY_RS04765.
- H+ + dATP + GMP <=> GDP + dADP in the cytosol. guanylate kinase (GMP:dATP), encoded by THICY_RS00390.
- => RNA transcription in the cytosol. RNA transcription, encoded by THICY_RS02495 and THICY_RS00615 and THICY_RS04460 and THICY_RS04555 and THICY_RS01325 and THICY_RS08335 and THICY_RS00430 and THICY_RS00765 and THICY_RS06890 and THICY_RS00610.
- O2 + 4 H+ + 4 Cytochrome c2+ <=> 2 H2O + 4 Cytochrome c3+ in the cytosol. Ferrocytochrome-c:oxygen oxidoreductase (EC 1.7.2.1, 1.9.3.1), encoded by THICY_RS07775 or THICY_RS07785 or THICY_RS07790. KEGG R00081.
- H2O + Ala-Leu => L-Alanine + L-Leucine in the cytosol. aminopeptidase (EC 3.4.13.18), encoded by THICY_RS04965 or THICY_RS07280 or THICY_RS01825.
- 24 CDPglycerol + Diglucosyl-1,2 diisotetradecanoylglycerol <=> 24 CMP + 24 H+ + Isotetradecanoyllipoteichoic acid (n=24), linked, unsubstituted in the cytosol. isotetradecanoyl-lipoteichoic acid synthesis (n=24), linked, unsubstituted (EC 2.7.8.12), encoded by THICY_RS04765.
- ATP + CoA + fa12 => PPi + AMP + fa12coa in the cytosol. FACOAL170(anteiso) (EC 6.2.1.3), encoded by THICY_RS08290.
- O2 + 2-Octaprenyl-6-methoxyphenol => H2O + 2-Octaprenyl-6-methoxy-1,4-benzoquinone in the cytosol. 2-octaprenyl-6-methoxyphenol hydroxylase, encoded by THICY_RS05890.
- => Protein biosynthesis in the cytosol. Protein biosynthesis, encoded by THICY_RS03530 and THICY_RS00865 and THICY_RS00680 and THICY_RS06905 and THICY_RS00675 and THICY_RS06340 and THICY_RS04165 and THICY_RS05985 and THICY_RS07060 and THICY_RS00665 and THICY_RS02985 and THICY_RS01335 and THICY_RS07240 and THICY_RS00770 and THICY_RS01705 and THICY_RS00725 and THICY_RS00640 and THICY_RS07245 and THICY_RS00710 and THICY_RS06035 and THICY_RS07235 and THICY_RS00760 and THICY_RS02260 and THICY_RS00730 and THICY_RS00925 and THICY_RS00620 and THICY_RS05010 and THICY_RS07720 and THICY_RS00750 and THICY_RS00705 and THICY_RS01710 and THICY_RS08020 and THICY_RS07250 and THICY_RS00695 and THICY_RS00605 and THICY_RS02500 and THICY_RS00625 and THICY_RS00685 and THICY_RS04270 and THICY_RS07690 and THICY_RS00755 and THICY_RS00670 and THICY_RS02655 and THICY_RS02555 and THICY_RS02485 and THICY_RS00715 and THICY_RS00655 and THICY_RS04175 and THICY_RS05840 and THICY_RS00720 and THICY_RS01215 and THICY_RS04180 and THICY_RS00920 and THICY_RS04430 and THICY_RS06350 and THICY_RS07100 and THICY_RS00700 and THICY_RS00740 and THICY_RS00735 and THICY_RS00650 and THICY_RS00600 and THICY_RS08340 and THICY_RS00645 and THICY_RS00660 and THICY_RS00690 and THICY_RS05240 and THICY_RS07260 and THICY_RS00860 and THICY_RS07010 and THICY_RS06345 and THICY_RS06040 and THICY_RS04960 and THICY_RS04890 and THICY_RS00595.
- H2O + Adenosine 3-5-bisphosphate => Phosphate + AMP in the cytosol. Adenosine 3',5'-bisphosphate 3'-phosphohydrolase (EC 3.1.3.7), encoded by THICY_RS02195. KEGG R00188.
- ALCTT <=> 2-Oxo-3-hydroxyisovalerate in the cytosol. 2-Acetolactate methylmutase (EC 5.4.99.3), encoded by THICY_RS01280. KEGG R03052.
- hexadecanoyl-acp + Malonyl-acyl-carrierprotein- => CO2 + ACP + 3-Oxooctodecanoyl-ACP in the cytosol. 3-Oxooctodecanoyl-ACP:malonyl-[acyl-carrier-protein] C-acyltransferase (decarboxylating) (EC 2.3.1.0), encoded by THICY_RS05810 and THICY_RS05830.
- NADPH + H+ + 3-Oxooctodecanoyl-ACP <=> NADP + 3-Hydroxyoctodecanoyl-ACP in the cytosol. 3-Hydroxyoctodecanoyl-ACP:NADP+ oxidoreductase (EC 1.1.1.0), encoded by THICY_RS05820.
- H2O + 5-Hydroxyisourate => CO2 + H+ + (R)-Allantoin in the cytosol. rxn04132, no gene assigned. KEGG R06063.
- 24 CDPglycerol + Diglucosyl-1,2 dianteisopentadecanoylglycerol <=> 24 CMP + 24 H+ + Anteisopentadecanoyllipoteichoic acid (n=24), linked, unsubstituted in the cytosol. anteisopentadecanoyl-lipoteichoic acid synthesis (n=24), linked, unsubstituted (EC 2.7.8.12), encoded by THICY_RS04765.
- 24 CDPglycerol + Diglucosyl-1,2 dianteisoheptadecanoylglycerol <=> 24 CMP + 24 H+ + Anteisoheptadecanoyllipoteichoic acid (n=24), linked, unsubstituted in the cytosol. anteisoheptadecanoyl-lipoteichoic acid synthesis (n=24), linked, unsubstituted (EC 2.7.8.12), encoded by THICY_RS04765.
- ATP + CoA + fa1 => PPi + AMP + fa1coa in the cytosol. FACOAL140(ISO) (EC 6.2.1.3), encoded by THICY_RS08290.
- NADH + H+ + 4-methyl-trans-pent-2-enoyl-ACP => NAD + 4-methyl-pentanoyl-ACP in the cytosol. 4-methyl-trans-pent-2-enoyl-ACP:NAD+ oxidoreductase (A-specific) (EC 1.3.1.0), encoded by THICY_RS04415.
- Malonyl-acyl-carrierprotein- + 4-methyl-pentanoyl-ACP => CO2 + ACP + 6-methyl-3-oxo-heptanoyl-ACP in the cytosol. 4-methyl-pentanoyl-ACP:malonyl-[acyl-carrier-protein] C-acyltransferase (decarboxylating) (EC 2.3.1.0), encoded by THICY_RS05810 and THICY_RS05830.
- NADPH + H+ + 6-methyl-3-oxo-heptanoyl-ACP <=> NADP + 6-methyl-3-hydroxy-heptanoyl-ACP in the cytosol. 6-methyl-3-oxo-heptanoyl-ACP:NADP+ oxidoreductase (EC 1.1.1.0), encoded by THICY_RS05820.
- NADH + H+ + 12-methyl-trans-tridec-2-enoyl-ACP => NAD + 12-methyl-tridecanoyl-ACP in the cytosol. 12-methyl-trans-tridec-2-enoyl-ACP:NAD+ oxidoreductase (A-specific) (EC 1.3.1.0), encoded by THICY_RS04415.
- Malonyl-acyl-carrierprotein- + 12-methyl-tridecanoyl-ACP => CO2 + ACP + 14-methyl-3-oxo-pentadecanoyl-ACP in the cytosol. 12-methyl-tridecanoyl-ACP:malonyl-[acyl-carrier-protein] C-acyltransferase (decarboxylating) (EC 2.3.1.0), encoded by THICY_RS05810 and THICY_RS05830.
- NADPH + H+ + 14-methyl-3-oxo-pentadecanoyl-ACP <=> NADP + 14-methyl-3-hydroxy-pentadecanoyl-ACP in the cytosol. 14-methyl-3-oxo-pentadecanoyl-ACP:NADP+ oxidoreductase (EC 1.1.1.0), encoded by THICY_RS05820.
- H+ + Glycerol-3-phosphate + Palmitoyl-CoA => CoA + 1-hexadecanoyl-sn-glycerol 3-phosphate in the cytosol. glycerol-3-phosphate: acyl-coa acyltransferase (16:0) (EC 2.3.1.15), encoded by THICY_RS05835 and THICY_RS06915.
- Palmitoyl-CoA + 1-hexadecanoyl-sn-glycerol 3-phosphate => CoA + 1,2-dihexadecanoyl-sn-glycerol 3-phosphate in the cytosol. palmitoyl-1-acylglycerol-3-phosphate O-acyltransferase (EC 2.3.1.51), encoded by THICY_RS06025.
- 4a-Hydroxytetrahydrobiopterin <=> H2O + Dihydrobiopterin in the cytosol. 4a-hydroxytetrahydrobiopterin hydro-lyase (EC 4.2.1.96), encoded by THICY_RS01255. KEGG R04734.
- ATP + CoA + fa11 => PPi + AMP + fa11coa in the cytosol. FACOAL170(ISO) (EC 6.2.1.3), encoded by THICY_RS08290.
- 24 CDPglycerol + Diglucosyl-1,2 diisopentadecanoylglycerol <=> 24 CMP + 24 H+ + Isopentadecanoyllipoteichoic acid (n=24), linked, unsubstituted in the cytosol. isopentadecanoyl-lipoteichoic acid synthesis (n=24), linked, unsubstituted (EC 2.7.8.12), encoded by THICY_RS04765.
- D-glucose-6-phosphate <=> D-fructose-6-phosphate in the cytosol. D-glucose-6-phosphate aldose-ketose-isomerase (EC 5.3.1.9), encoded by THICY_RS01145. KEGG R00771.
- ATP + CoA + fa3 => PPi + AMP + fa3coa in the cytosol. FACOAL150(ISO) (EC 6.2.1.3), encoded by THICY_RS08290.
- NAD + Dihydrolipoamide <=> NADH + H+ + Lipoamide in the cytosol. Dihydrolipoamide:NAD+ oxidoreductase (EC 1.8.1.4), encoded by THICY_RS06280 or THICY_RS03615. KEGG R01698.
- NADH + H+ + 8-methyl-trans-non-2-enoyl-ACP => NAD + 8-methyl-nonanoyl-ACP in the cytosol. 8-methyl-trans-non-2-enoyl-ACP:NAD+ oxidoreductase (A-specific) (EC 1.3.1.0), encoded by THICY_RS04415.
- Malonyl-acyl-carrierprotein- + 8-methyl-nonanoyl-ACP => CO2 + ACP + 10-methyl-3-oxo-undecanoyl-ACP in the cytosol. 8-methyl-nonanoyl-ACP:malonyl-[acyl-carrier-protein] C-acyltransferase (decarboxylating) (EC 2.3.1.0), encoded by THICY_RS05810 and THICY_RS05830.
- NADPH + H+ + 10-methyl-3-oxo-undecanoyl-ACP <=> NADP + 10-methyl-3-hydroxy-undecanoyl-ACP in the cytosol. 10-methyl-3-oxo-undecanoyl-ACP:NADP+ oxidoreductase (EC 1.1.1.0), encoded by THICY_RS05820.
- 24 CDPglycerol + Diglucosyl-1,2 dimyristoylglycerol <=> 24 CMP + 24 H+ + Myristoyllipoteichoic acid (n=24), linked, unsubstituted in the cytosol. myristoyl-lipoteichoic acid synthesis (n=24), linked, unsubstituted (EC 2.7.8.12), encoded by THICY_RS04765.
- Phosphate + Glycogen <=> Glucose-1-phosphate + glycogen(n-1) in the cytosol. 1,4-alpha-glucan-branching enzyme, encoded by THICY_RS06655.
- 45 CDPglycerol + N-Acetyl-beta-D-mannosaminyl-1,4-N-acetyl-D- glucosaminyldiphosphoundecaprenol <=> 45 CMP + 45 H+ + Prenol-45n teichoic acid in the cytosol. CDP-glycerol:poly(glycerophosphate) glycerophosphotransferase (EC 2.7.8.12), encoded by THICY_RS04735 and THICY_RS04765.
- H2O + 5-Hydroxyisourate => CO2 + H+ + Allantoin in the cytosol. rxn04133, no gene assigned. KEGG R06064.
- 24 CDPglycerol + Diglucosyl-1,2 dipalmitoylglycerol <=> 24 CMP + 24 H+ + Palmitoyllipoteichoic acid (n=24), linked, unsubstituted in the cytosol. palmitoyl-lipoteichoic acid synthesis (n=24), linked, unsubstituted (EC 2.7.8.12), encoded by THICY_RS04765.
- NADP + Protein dithiol <=> NADPH + H+ + Protein disulfide in the cytosol. protein-dithiol:NADP+ oxidoreductase (EC 1.8.1.8), encoded by THICY_RS02040. KEGG R03914.
- H2O + Cystathionine => NH3 + Pyruvate + Homocysteine in the cytosol. Cystathionine L-homocysteine-lyase (deaminating) (EC 4.4.1.8), encoded by THICY_RS00100. KEGG R01285.
- TPP + ALCTT <=> Pyruvate + 2-Hydroxyethyl-ThPP in the cytosol. 2-Acetolactate pyruvate-lyase (carboxylating) (EC 2.2.1.6), encoded by THICY_RS01270 and THICY_RS01275. KEGG R03050.
- 2-Oxobutyrate + 2-Hydroxyethyl-ThPP <=> TPP + 2-Aceto-2-hydroxybutanoate in the cytosol. (S)-2-Aceto-2-hydroxybutanoate pyruvate-lyase (carboxylating) (EC 2.2.1.6), encoded by THICY_RS01270 and THICY_RS01275. KEGG R04673.
- NADH + H+ + trans-Octodec-2-enoyl-ACP => NAD + Octodecanoyl-ACP in the cytosol. trans-Octodec-2-enoyl-ACP:NAD+ oxidoreductase (A-specific) (EC 1.3.1.0), encoded by THICY_RS04415.
- NAD + 4-Hydroxy-benzylalcohol => NADH + H+ + p-Hydroxybenzaldehyde in the cytosol. 4-hydroxy-benzyl-alcohol dehydrogenase, no gene assigned.
- 2-Oxoglutarate + H+ + Isochorismate => CO2 + Pyruvate + SHCHC in the cytosol. menaquinone biosynthesis protein-related (EC 2.5.1.64, 4.1.1.71, 4.1.3.-), no gene assigned.
- H+ + 5-Methylthioadenosine + L-Homoserine => H2O + S-Adenosyl-L-methionine in the cytosol. S-Adenosyl-L-methionine hydrolase (EC 3.3.1.2), no gene assigned. KEGG R00175.
- 2 Phosphatidylglycerol dioctadecanoyl => Glycerol + Stearoylcardiolipin (B. subtilis) in the cytosol. stearoyl-cardiolipin synthase, no gene assigned.
- H2O + trdox + Peptide-L-methionine <=> trdrd + Peptide-L-methionine (R)-S-oxide in the cytosol. peptide-methionine:thioredoxin-disulfide S-oxidoreductase (EC 1.8.4.12), encoded by THICY_RS05145. KEGG R07607.
- H2O2 + trdrd => 2 H2O + trdox in the cytosol. hydrogen peroxide reductase (thioredoxin) (EC 1.11.1.-), encoded by THICY_RS02530 and THICY_RS08010 and THICY_RS05345.